One subsystem of 1496.2546.PATRIC.KEGGprot.bhi (csbl/cdifficile_diet_interactions), a genome-scale metabolic model of an organism or community that the file does not name: 20 reactions and 32 genes.
The model file names no subsystems; reactions are grouped by the subsystem or pathway that their identifiers have in BiGG, VMH, KEGG or MetaCyc, so a group may be only a fragment of its pathway.
The model names genes by KEGG entries, such as fpl:Ferp_0598. These are probably homologs, not this organism's own genes.

1. L-O-Phosphoserine phosphohydrolase, EC 3.1.3.3
   phosphoserine + H2O → L-Serine + Phosphate  (cytosol)
   Genes: fpl:Ferp_0598 or pdc:CDIF630_02014

2. 5,10-Methylenetetrahydrofolate:glycine hydroxymethyltransferase, EC 2.1.2.1
   L-Serine + Tetrahydrofolate ⇌ H2O + Glycine + 5-10-Methylenetetrahydrofolate  (cytosol)
   Genes: cdc:CD196_2568 or cdf:CD630_28340

3. Glycine Transaminase, EC 2.6.1.4, 2.6.1.44
   L-Glutamate + Glyoxalate ⇌ 2-Oxoglutarate + Glycine  (cytosol)
   Genes: pcl:Pcal_1612 or cex:CSE_12940

4. L-2,4-diaminobutyrate:2-oxoglutarate 4-aminotransferase, EC 2.6.1.-, 2.6.1.76
   L-Glutamate + L-Aspartate4-semialdehyde ⇌ L-2,4-Diaminobutyrate + 2-Oxoglutarate  (cytosol)
   Genes: pbh:AAW51_2718

5. Serine--Glyoxylate Aminotransferase, EC 2.6.1.45
   Glyoxalate + L-Serine ⇌ Hydroxypyruvate + Glycine  (cytosol)
   Genes: pcl:Pcal_1612 or cex:CSE_12940

6. Rxn0-5234.M.Chlamyexp.L-Allo-Threonine, EC 4.1.2.48, 4.1.2.49, 4.1.2.5
   L-Allothreonine ⇌ Glycine + Acetaldehyde  (cytosol)
   Genes: cdc:CD196_2431

7. Threonine Aldolase, EC 4.1.2.5
   L-Threonine ⇌ Glycine + Acetaldehyde  (cytosol)
   Genes: cdc:CD196_2431

8. Serine--Pyruvate Aminotransferase, EC 2.6.1.51
   Pyruvate + L-Serine ⇌ L-Alanine + Hydroxypyruvate  (cytosol)
   Genes: pcl:Pcal_1612 or cex:CSE_12940

9. L-Serine Ammonia-Lyase, EC 4.2.1.13, 4.3.1.17, 4.3.1.19
   L-Serine → NH3 + Pyruvate  (cytosol)
   Genes: cdf:CD630_25140 or cdf:CD630_32220

10. D-Serine Ammonia-Lyase, EC 4.3.1.18
   D-Serine → NH3 + Pyruvate  (cytosol)
   Genes: ppr:PBPRA1270

11. R09800, EC 3.5.4.44
   Ectoine + H2O ⇌ (2S)-2-acetamido-4-aminobutanoate  (cytosol)
   Genes: bkw:BkAM31D_11445 or keb:GXN75_13265 or amt:Amet_1194 or bco:Bcell_3360

12. Phosphoglycerate Dehydrogenase, EC 1.1.1.95
   3-Phosphoglycerate + NAD ⇌ 3-Phosphonooxypyruvate + NADH + H+  (cytosol)
   Genes: lku:APS55_04210 or cdf:CD630_09950

13. ATP:L-homoserine O-phosphotransferase, EC 2.7.1.39
   ATP + L-Homoserine → O-Phospho-L-homoserine + ADP + H+  (cytosol)
   Genes: hsw:Hsw_PA0101 or cdc:CD196_1983

14. O-Phospho-L-homoserine phospho-lyase (adding water), EC 4.2.3.1, 4.2.99.2
   H2O + O-Phospho-L-homoserine → Phosphate + L-Threonine  (cytosol)
   Genes: cdc:CD196_1982 or bcg:BCG9842_B3356

15. L-Threonine:NAD+ oxidoreductase, EC 1.1.1.103
   L-Threonine + NAD ⇌ L-2-Amino-acetoacetate + NADH + H+  (cytosol)
   Genes: fek:C1H87_02770

16. Creatine amidinohydrolase, EC 3.5.3.3
   Creatine + H2O → Urea + Sarcosine  (cytosol)
   Genes: apm:HIMB5_00002710 or cfn:CFAL_02435 or mamo:A6B35_32655

17. Homoserine Dehydrogenase, EC 1.1.1.3
   NAD + L-Homoserine ⇌ NADH + H+ + L-Aspartate4-semialdehyde  (cytosol)
   Genes: cfu:CFU_2457 or cdc:CD196_1502 or cdc:CD196_1025

18. Aspartate-Semialdehyde Dehydrogenase, EC 1.2.1.11
   4-Phospho-L-aspartate + NADPH + H+ ⇌ L-Aspartate4-semialdehyde + NADP + Phosphate  (cytosol)
   Genes: cdf:CD630_32240 or kci:CKCE_0405

19. Homoserine Dehydrogenase, EC 1.1.1.3
   NADP + L-Homoserine ⇌ NADPH + H+ + L-Aspartate4-semialdehyde  (cytosol)
   Genes: cfu:CFU_2457 or cdc:CD196_1502 or cdc:CD196_1025

20. Aspartate Kinase, EC 2.7.2.4
   ATP + L-Aspartate ⇌ ADP + 4-Phospho-L-aspartate  (cytosol)
   Genes: cdc:CD196_1185 or cdf:CD630_20540

Genes: fpl:Ferp_0598, pdc:CDIF630_02014, ppr:PBPRA1270, bkw:BkAM31D_11445, keb:GXN75_13265, amt:Amet_1194, bco:Bcell_3360, cdf:CD630_32240, kci:CKCE_0405, lku:APS55_04210, cdf:CD630_09950, hsw:Hsw_PA0101, cdc:CD196_1983, cdc:CD196_2568, cdf:CD630_28340, apm:HIMB5_00002710, cfn:CFAL_02435, mamo:A6B35_32655, fek:C1H87_02770, cdc:CD196_1982, bcg:BCG9842_B3356, pcl:Pcal_1612, cex:CSE_12940, cfu:CFU_2457, cdc:CD196_1502, cdc:CD196_1025, cdc:CD196_1185, cdf:CD630_20540, cdf:CD630_25140, cdf:CD630_32220, cdc:CD196_2431, pbh:AAW51_2718

Subsystem: Glycine, serine and threonine metabolism